B_producta (DriesClose/Validation-PaRMMoSaHN): dimethylsulfoniopropanoate biosynthesis I (Wollastonia)
Organism: an organism or community that the file does not name
4 reactions and 2 genes.

reaction | equation | compartment | EC | gene rule | PMID
rxn00451_c0: S-Adenosyl-L-methionine:L-methionine S-methyltransferase | L-Methionine + S-Adenosyl-L-methionine <-> S-Adenosyl-homocysteine + S-Methyl-L-methionine | cytosol | 2.1.1.12 | OCPOBL_27725 | -
rxn01867_c0: p-cumic alcohol:NAD+ oxidoreductase | H2O + NAD + Betaine aldehyde -> 2 H+ + NADH + BET | cytosol | 1.2.1.8 | OCPOBL_13455 | -
rxn01868_c0: p-Cumic alcohol:NADP+ oxidoreductase | H2O + NADP + Betaine aldehyde <-> 2 H+ + NADPH + BET | cytosol | 1.2.1.8 | OCPOBL_13455 | -
rxn03265_c0: S-Adenosyl-L-methionine:L-methionine S-methyltransferase | S-Adenosyl-L-methionine + Selenomethionine -> S-Adenosyl-homocysteine + Se-Methylselenomethionine | cytosol | 2.1.1.12 | OCPOBL_27725 | -

Genes: OCPOBL_27725, OCPOBL_13455